One subsystem of AGORA2 Staphylococcus aureus M1286, a genome-scale metabolic model of Staphylococcus aureus M1286, version 2.01: 74 reactions and 32 genes.

1. CDP-glycerol polyglycerophosphate glycerophosphotransferase
   N-Acetyl-beta-D-mannosaminyl-1,4-N-acetyl-D- glucosaminyldiphosphoundecaprenol + 45 CDPglycerol <=> 45 CMP + 45 H+ + Prenol-45n teichoic acid  (cytosol)
   Genes: WWK_RS10695 and unknown gene

2. D-alanine-polyphosphoribitol ligase
   45 D-alanine + 45 ATP + Prenol-45n teichoic acid => 45 AMP + 45 H2O + 45 Diphosphate + Prenol-45n teichoic acid-alanine substituted  (cytosol)
   Genes: WWK_RS11910 and WWK_RS11920 and WWK_RS11905 and WWK_RS11915

3. Teichoic acid D-alanine substituted export
   Peptidoglycan polymer (n-1 subunits) + Prenol-45n teichoic acid-alanine substituted <=> glycerol teichoic acid (n=45), linked, D-ala substituted + Undecaprenyl phosphate  (cytosol)
   Genes: (WWK_RS10690 or WWK_RS16755) and (WWK_RS10685 or WWK_RS16760)

4. UDP-N-acetylglucosamine:undecaprenylphosphate N-acetylglucosamine -1-phosphate transferase, EC 2.7.8.33
   UDP-N-acetyl-alpha-D-glucosamine(2-) + Undecaprenyl phosphate => UMP + Undecaprenyl diphospho N-acetyl-glucosamine  (cytosol)
   Genes: WWK_RS11225

5. Minor teichoic acid synthesis (n=30)
   H2O + 30 UDP-N-acetyl-D-galactosamine(2-) + 30 UDPglucose <=> minor teichoic acid (acetylgalactosamine glucose phosphate, n=30) + 30 UDP + 30 UMP  (cytosol)

6. teichuronic acid n=45 unlinked GalNAc-GlcA repeated
   45 UDP-N-acetyl-D-galactosamine(2-) + 45 UDP-D-glucuronate <=> 45 H+ + teichuronic acid (GlcA + GalNac, 45 repeating unit) + 45 UDP + 45 UMP  (cytosol)
   Genes: unknown genes and WWK_RS04410 and unknown genes

7. phospho-N-acetylmuramoyl-pentapeptide-transferase (gamma-glutamate), EC 2.7.8.13
   UDP-N-acetylmuramoyl-L-alanyl-gamma-D-glutamyl-L-lysyl-D-alanyl-D-alanine + Undecaprenyl phosphate => Undecaprenyl-diphospho-N-acetylmuramoyl-L-alanyl-gamma-D-glutamyl-L-lysyl-D-alanyl-D-alanine + UMP  (cytosol)
   Genes: WWK_RS13195

8. UDP-N-acetylglucosamine-N-acetylmuramyl-(pentapeptide)pyrophosphoryl-undecaprenol N-acetylglucosamine transferase, EC 2.4.1.227
   Undecaprenyl-diphospho-N-acetylmuramoyl-L-alanyl-gamma-D-glutamyl-L-lysyl-D-alanyl-D-alanine + UDP-N-acetyl-alpha-D-glucosamine(2-) => H+ + Undecaprenyl-diphospho-N-acetylmuramoyl-(N-acetylglucosamine)-L-alanyl-gamma-D-glutamyl-L-lysyl-D-alanyl-D-alanine + UDP  (cytosol)
   Genes: WWK_RS14380

9. glutamine synthetase (uaaGgla), EC 6.3.1.2
   ATP + Ammonium + Undecaprenyl-diphospho-N-acetylmuramoyl-(N-acetylglucosamine)-L-alanyl-gamma-D-glutamyl-L-lysyl-D-alanyl-D-alanine => ADP + H+ + phosphate + Undecaprenyl-diphospho-N-acetylmuramoyl-(N-acetylglucosamine)-L-alanyl-D-isoglutaminyl-L-lysyl-D-alanyl-D-alanine  (cytosol)
   Genes: WWK_RS13830

10. phospho-N-acetylmuramoyl-pentapeptide-transferase (meso-2,6-diaminopimelate), EC 2.7.8.13
   Undecaprenyl phosphate + UDP-N-acetylmuramoyl-L-alanyl-D-glutamyl-meso-2,6-diaminopimeloyl-D-alanyl-D-alanine => Undecaprenyl-diphospho-N-acetylmuramoyl-L-alanyl-D-glutamyl-meso-2,6-diaminopimeloyl-D-alanyl-D-alanine + UMP  (cytosol)
   Genes: WWK_RS13195

11. UDP-N-acetylglucosamine-N-acetylmuramyl-(pentapeptide)pyrophosphoryl-undecaprenol N-acetylglucosamine transferase, EC 2.4.1.227
   UDP-N-acetyl-alpha-D-glucosamine(2-) + Undecaprenyl-diphospho-N-acetylmuramoyl-L-alanyl-D-glutamyl-meso-2,6-diaminopimeloyl-D-alanyl-D-alanine => H+ + Undecaprenyl-diphospho-N-acetylmuramoyl-(N-acetylglucosamine)-L-ala-D-glu-meso-2,6-diaminopimeloyl-D-ala-D-ala + UDP  (cytosol)
   Genes: WWK_RS14380

12. glutamine synthetase (uaagmda), EC 6.3.1.2
   ATP + Ammonium + Undecaprenyl-diphospho-N-acetylmuramoyl-(N-acetylglucosamine)-L-ala-D-glu-meso-2,6-diaminopimeloyl-D-ala-D-ala => ADP + H+ + phosphate + Undecaprenyl-diphospho-N-acetylmuramoyl-(N-acetylglucosamine)-L-alanyl-D-glutaminyl-meso-2,6-diaminopimeloyl-D-alanyl-D-alanine  (cytosol)
   Genes: WWK_RS13830

13. Peptidoglycan subunit synthesis
   Peptidoglycan polymer (n-1 subunits) + H+ + Undecaprenyl-diphospho-N-acetylmuramoyl-(N-acetylglucosamine)-L-ala-D-glu-meso-2,6-diaminopimeloyl-D-ala-D-ala => Peptidoglycan polymer (n subunits) + CO2 + Undecaprenyl diphosphate  (cytosol)
   Genes: WWK_RS14525 or WWK_RS15905

14. undecaprenyl-diphosphatase, EC 3.6.1.27
   H2O + Undecaprenyl diphosphate => H+ + phosphate + Undecaprenyl phosphate  (cytosol)
   Genes: WWK_RS10910

15. Teichoic acid glucose substituted export
   Peptidoglycan polymer (n-1 subunits) + Prenol-45n teichoic acid-glucose substituted <=> glycerol teichoic acid (n=45), linked, glucose substituted + Undecaprenyl phosphate  (cytosol)
   Genes: (WWK_RS10690 or WWK_RS16755) and (WWK_RS16760 or WWK_RS10685)

16. Teichoic acid unsubstituted export
   Peptidoglycan polymer (n-1 subunits) + Prenol-45n teichoic acid <=> glycerol teichoic acid (n=45), linked, unsubstituted + Undecaprenyl phosphate  (cytosol)
   Genes: (WWK_RS10690 or WWK_RS16755) and (WWK_RS10685 or WWK_RS16760)

17. Polyglycerol-phosphate alpha-glucosyltransferase
   Prenol-45n teichoic acid + 45 UDPglucose <=> 45 H+ + Prenol-45n teichoic acid-glucose substituted + 45 UDP  (cytosol)
   Genes: WWK_RS10335 or WWK_RS10330 or WWK_RS17960

18. glucosamine-1-phosphate N-acetyltransferase, EC 2.3.1.157
   Acetyl-CoA + D-Glucosamine 1-phosphate => N-Acetyl-D-glucosamine 1-phosphate + CoA + H+  (cytosol)
   Genes: 1169273.3.420_5_4.peg

19. glutamine synthetase (uaaAgld), EC 6.3.1.2
   ATP + Ammonium + Undecaprenyl-diphospho-N-acetylmuramoyl-(N-acetylglucosamine)-L-alanyl-D-glutamyl-L-lysyl-D-alanyl-D-alanine => ADP + H+ + phosphate + Undecaprenyl-diphospho-N-acetylmuramoyl-(N-acetylglucosamine)-L-alanyl-D-glutaminyl-L-lysyl-D-alanyl-D-alanine  (cytosol)
   Genes: WWK_RS13830

20. Hexadecanoyl(palmitoyl)-glycerol-3-phosphate O-acyltransferase
   Glycerol 3-phosphate + fa6coa,Iso-C16:0 CoA Isohexadecanoyl-CoA <=> 1-hexadecanoyl-sn-glycerol 3-phosphate + CoA  (cytosol)
   Genes: WWK_RS13430 and WWK_RS14055

21. isoheptadecanoyl-UDP-glucosyltransferase (monoglucosyl)
   1,2-Diisoheptadecanoyl-sn-glycerol + UDPglucose <=> H+ + Monoglucosyl-1,2 diisoheptadecanoylglycerol + UDP  (cytosol)
   Genes: WWK_RS12320

22. isoheptadecanoyl-UDP-glucosyltransferase (diglucosyl)
   Monoglucosyl-1,2 diisoheptadecanoylglycerol + UDPglucose <=> Diglucosyl-1,2 diisoheptadecanoylglycerol + H+ + UDP  (cytosol)
   Genes: WWK_RS12320

23. isoheptadecanoyl-lipoteichoic acid synthesis (n=24), linked, unsubstituted, EC 2.7.8.12
   24 CDPglycerol + Diglucosyl-1,2 diisoheptadecanoylglycerol <=> 24 CMP + 24 H+ + Isoheptadecanoyllipoteichoic acid (n=24), linked, unsubstituted  (cytosol)

24. Isoheptadecanoyl-lipoteichoic acid synthesis n=24 linked glucose substituted
   Isoheptadecanoyllipoteichoic acid (n=24), linked, unsubstituted + 24 UDPglucose <=> 24 H+ + Isoheptadecanoyllipoteichoic acid (n=24), linked, glucose substituted + 24 UDP  (cytosol)
   Genes: WWK_RS10335 or WWK_RS17960 or WWK_RS10330

25. Isoheptadecanoyl-lipoteichoic acid synthesis n=24 unlinked D-alanine substituted
   24 D-alanine + 24 ATP + Isoheptadecanoyllipoteichoic acid (n=24), linked, unsubstituted => 24 AMP + 24 H2O + Isoheptadecanoyllipoteichoic acid (n=24), linked, D-alanine substituted + 24 Diphosphate  (cytosol)
   Genes: WWK_RS11920

26. isoheptadecanoyl-lipoteichoic acid synthesis (n=24), linked, N-acetylglucosamine substituted, EC 2.7.8.-
   Isoheptadecanoyllipoteichoic acid (n=24), linked, unsubstituted + 24 UDP-N-acetyl-alpha-D-glucosamine(2-) <=> 24 H+ + Isoheptadecanoyllipoteichoic acid (n=24), linked, N-acetyl-D-glucosamine + 24 UDP  (cytosol)
   Genes: WWK_RS11225

27. isopentadecanoyl-UDP-glucosyltransferase (monoglucosyl)
   1,2-Diisopentadecanoyl-sn-glycerol + UDPglucose <=> H+ + Monoglucosyl-1,2 diisopentadecanoylglycerol + UDP  (cytosol)
   Genes: WWK_RS12320

28. isopentadecanoyl-UDP-glucosyltransferase (diglucosyl)
   Monoglucosyl-1,2 diisopentadecanoylglycerol + UDPglucose <=> Diglucosyl-1,2 diisopentadecanoylglycerol + H+ + UDP  (cytosol)
   Genes: WWK_RS12320

29. isotetradecanoyl-UDP-glucosyltransferase (monoglucosyl)
   1,2-Diisotetradecanoyl-sn-glycerol + UDPglucose <=> H+ + Monoglucosyl-1,2 diisotetradecanoylglycerol + UDP  (cytosol)
   Genes: WWK_RS12320

30. isotetradecanoyl-UDP-glucosyltransferase (diglucosyl)
   Monoglucosyl-1,2 diisotetradecanoylglycerol + UDPglucose <=> Diglucosyl-1,2 diisotetradecanoylglycerol + H+ + UDP  (cytosol)
   Genes: WWK_RS12320

31. isohexadecanoyl-UDP-glucosyltransferase (monoglucosyl)
   1,2-Diisohexadecanoyl-sn-glycerol + UDPglucose <=> H+ + Monoglucosyl-1,2 diisohexadecanoylglycerol + UDP  (cytosol)
   Genes: WWK_RS12320

32. isohexadecanoyl-UDP-glucosyltransferase (diglucosyl)
   Monoglucosyl-1,2 diisohexadecanoylglycerol + UDPglucose <=> Diglucosyl-1,2 diisohexadecanoylglycerol + H+ + UDP  (cytosol)
   Genes: WWK_RS12320

33. Myristoyl-UDP-glucosyltransferase monoglucosyl
   1,2-Diacyl-sn-glycerol (ditetradecanoyl, n-C14:0) + UDPglucose <=> H+ + Monoglucosyl-1,2 dimyristoylglycerol + UDP  (cytosol)
   Genes: WWK_RS12320

34. Myristoyl-UDP-glucosyltransferase diglucosyl
   Monoglucosyl-1,2 dimyristoylglycerol + UDPglucose <=> Diglucosyl-1,2 dimyristoylglycerol + H+ + UDP  (cytosol)
   Genes: WWK_RS12320

35. phosphoglucosamine mutase, EC 5.4.2.10
   D-Glucosamine 1-phosphate <=> D-Glucosamine 6-phosphate  (cytosol)
   Genes: 1169273.3.2044_3.peg or 1169273.3.2376_3.peg

36. Palmitoyl-UDP-glucosyltransferase monoglucosyl
   1,2-Diacyl-sn-glycerol (dihexadecanoyl, n-C16:0) + UDPglucose <=> H+ + Monoglucosyl-1,2 dipalmitoylglycerol + UDP  (cytosol)
   Genes: WWK_RS12320

37. Palmitoyl-UDP-glucosyltransferase diglucosyl
   Monoglucosyl-1,2 dipalmitoylglycerol + UDPglucose <=> Diglucosyl-1,2 dipalmitoylglycerol + H+ + UDP  (cytosol)
   Genes: WWK_RS12320

38. Stearoyl-glycerol-3-phosphate O-acyltransferase
   Glycerol 3-phosphate + Stearoyl-CoA (n-C18:0CoA) => 1-octadecanoyl-sn-glycerol 3-phosphate + CoA  (cytosol)
   Genes: WWK_RS13430 and WWK_RS14055

39. Stearoyl-UDP-glucosyltransferase monoglucosyl
   1,2-Diacyl-sn-glycerol (dioctadecanoyl, n-C18:0) + UDPglucose => H+ + Monoglucosyl-1,2 distearoylglycerol + UDP  (cytosol)
   Genes: WWK_RS12320

40. Stearoyl-UDP-glucosyltransferase diglucosyl
   Monoglucosyl-1,2 distearoylglycerol + UDPglucose => Diglucosyl-1,2 distearoylglycerol + H+ + UDP  (cytosol)
   Genes: WWK_RS12320

41. stearoyl-lipoteichoic acid synthesis (n=24), linked, unsubstituted, EC 2.7.8.12
   24 CDPglycerol + Diglucosyl-1,2 distearoylglycerol <=> 24 CMP + 24 H+ + Stearoyllipoteichoic acid (n=24), linked, unsubstituted  (cytosol)

42. Stearoyl-lipoteichoic acsd synthesis n=24 linked glucose substituted
   Stearoyllipoteichoic acid (n=24), linked, unsubstituted + 24 UDPglucose <=> 24 H+ + Stearoyllipoteichoic acid (n=24), linked, glucose substituted + 24 UDP  (cytosol)
   Genes: WWK_RS10330 or WWK_RS17960 or WWK_RS10335

43. Stearoyl-lipoteichoic acid synthesis n=24 unlinked D-alanine substituted
   24 D-alanine + 24 ATP + Stearoyllipoteichoic acid (n=24), linked, unsubstituted => 24 AMP + 24 H2O + 24 Diphosphate + Stearoyllipoteichoic acid (n=24), linked, D-alanine substituted  (cytosol)
   Genes: WWK_RS11920

44. stearoyl-lipoteichoic acid synthesis (n=24), linked, N-acetylglucosamine substituted, EC 2.7.8.-
   Stearoyllipoteichoic acid (n=24), linked, unsubstituted + 24 UDP-N-acetyl-alpha-D-glucosamine(2-) <=> 24 H+ + Stearoyllipoteichoic acid (n=24), linked, N-acetyl-D-glucosamine + 24 UDP  (cytosol)
   Genes: WWK_RS11225

45. Tetradecanoyl-CoA(myristoyl)-glycerol-3-phosphate O-acyltransferase
   Glycerol 3-phosphate + Tetradecanoyl-CoA (n-C14:0CoA) <=> 1-tetradecanoyl-sn-glycerol 3-phosphate + CoA  (cytosol)
   Genes: WWK_RS13430 and WWK_RS14055

46. anteisoheptadecanoyl-lipoteichoic acid synthesis (n=24), linked, unsubstituted, EC 2.7.8.12
   24 CDPglycerol + Diglucosyl-1,2 dianteisoheptadecanoylglycerol <=> Anteisoheptadecanoyllipoteichoic acid (n=24), linked, unsubstituted + 24 CMP + 24 H+  (cytosol)

47. Anteisoheptadecanoyl-lipoteichoic acid synthesis n=24 linked glucose substituted
   Anteisoheptadecanoyllipoteichoic acid (n=24), linked, unsubstituted + 24 UDPglucose <=> Anteisoheptadecanoyllipoteichoic acid (n=24), linked, glucose substituted + 24 H+ + 24 UDP  (cytosol)
   Genes: WWK_RS10330 or WWK_RS17960 or WWK_RS10335

48. Anteisoheptadecanoyl-lipoteichoic acid synthesis n=24 unlinked D-alanine substituted
   Anteisoheptadecanoyllipoteichoic acid (n=24), linked, unsubstituted + 24 D-alanine + 24 ATP => Anteisoheptadecanoyllipoteichoic acid (n=24), linked, D-alanine substituted + 24 AMP + 24 H2O + 24 Diphosphate  (cytosol)
   Genes: WWK_RS11920

49. anteisoheptadecanoyl-lipoteichoic acid synthesis (n=24), linked, N-acetylglucosamine substituted, EC 2.7.8.-
   Anteisoheptadecanoyllipoteichoic acid (n=24), linked, unsubstituted + 24 UDP-N-acetyl-alpha-D-glucosamine(2-) <=> Anteisoheptadecanoyllipoteichoic acid (n=24), linked, N-acetyl-D-glucosamine + 24 H+ + 24 UDP  (cytosol)
   Genes: WWK_RS11225

50. Myristoyl-lipoteichoic acid synthesis n=24 linked glucose substituted
   Myristoyllipoteichoic acid (n=24), linked, unsubstituted + 24 UDPglucose <=> 24 H+ + Myristoyllipoteichoic acid (n=24), linked, glucose substituted + 24 UDP  (cytosol)
   Genes: WWK_RS17960 or WWK_RS10330 or WWK_RS10335

51. Palmitoyl-lipoteichoic acid synthesis n=24 linked glucose substituted
   Palmitoyllipoteichoic acid (n=24), linked, unsubstituted + 24 UDPglucose <=> 24 H+ + Palmitoyllipoteichoic acid (n=24), linked, glucose substituted + 24 UDP  (cytosol)
   Genes: WWK_RS10335 or WWK_RS17960 or WWK_RS10330

52. Anteisopentadecanoyl-lipoteichoic acid synthesis n=24 linked glucose substituted
   Anteisopentadecanoyllipoteichoic acid (n=24), linked, unsubstituted + 24 UDPglucose <=> Anteisopentadecanoyllipoteichoic acid (n=24), linked, glucose substituted + 24 H+ + 24 UDP  (cytosol)
   Genes: WWK_RS10330 or WWK_RS17960 or WWK_RS10335

53. Isotetradecanoyl-lipoteichoic acid synthesis n=24 linked glucose substituted
   Isotetradecanoyllipoteichoic acid (n=24), linked, unsubstituted + 24 UDPglucose <=> 24 H+ + Isotetradecanoyllipoteichoic acid (n=24), linked, glucose substituted + 24 UDP  (cytosol)
   Genes: WWK_RS10335 or WWK_RS10330 or WWK_RS17960

54. Isopentadecanoyl-lipoteichoic acid synthesis n=24 linked glucose substituted
   Isopentadecanoyllipoteichoic acid (n=24), linked, unsubstituted + 24 UDPglucose <=> 24 H+ + Isopentadecanoyllipoteichoic acid (n=24), linked, glucose substituted + 24 UDP  (cytosol)
   Genes: WWK_RS10330 or WWK_RS17960 or WWK_RS10335

55. Isohexadecanoyl-lipoteichoic acid synthesis n=24 linked glucose substituted
   Isohexadecanoyllipoteichoic acid (n=24), linked, unsubstituted + 24 UDPglucose <=> 24 H+ + Isohexadecanoyllipoteichoic acid (n=24), linked, glucose substituted + 24 UDP  (cytosol)
   Genes: WWK_RS10335 or WWK_RS10330 or WWK_RS17960

56. Myristoyl-lipoteichoic acid synthesis n=24 unlinked D-alanine substituted
   24 D-alanine + 24 ATP + Myristoyllipoteichoic acid (n=24), linked, unsubstituted => 24 AMP + 24 H2O + Myristoyllipoteichoic acid (n=24), linked, D-alanine substituted + 24 Diphosphate  (cytosol)
   Genes: WWK_RS11920

57. Palmitoyl-lipoteichoic acid synthesis n=24 unlinked D-alanine substituted
   24 D-alanine + 24 ATP + Palmitoyllipoteichoic acid (n=24), linked, unsubstituted => 24 AMP + 24 H2O + Palmitoyllipoteichoic acid (n=24), linked, D-alanine substituted + 24 Diphosphate  (cytosol)
   Genes: WWK_RS11920

58. Anteisopentadecanoyl-lipoteichoic acid synthesis n=24 unlinked D-alanine substituted
   Anteisopentadecanoyllipoteichoic acid (n=24), linked, unsubstituted + 24 D-alanine + 24 ATP => Anteisopentadecanoyllipoteichoic acid (n=24), linked, D-alanine substituted + 24 AMP + 24 H2O + 24 Diphosphate  (cytosol)
   Genes: WWK_RS11920

59. Isotetradecanoyl-lipoteichoic acid synthesis n=24 unlinked D-alanine substituted
   24 D-alanine + 24 ATP + Isotetradecanoyllipoteichoic acid (n=24), linked, unsubstituted => 24 AMP + 24 H2O + Isotetradecanoyllipoteichoic acid (n=24), linked, D-alanine substituted + 24 Diphosphate  (cytosol)
   Genes: WWK_RS11920

60. Isopentadecanoyl-lipoteichoic acid synthesis n=24 unlinked D-alanine substituted
   24 D-alanine + 24 ATP + Isopentadecanoyllipoteichoic acid (n=24), linked, unsubstituted => 24 AMP + 24 H2O + Isopentadecanoyllipoteichoic acid (n=24), linked, D-alanine substituted + 24 Diphosphate  (cytosol)
   Genes: WWK_RS11920

61. Isohexadecanoyl-lipoteichoic acid synthesis n=24 unlinked D-alanine substituted
   24 D-alanine + 24 ATP + Isohexadecanoyllipoteichoic acid (n=24), linked, unsubstituted => 24 AMP + 24 H2O + Isohexadecanoyllipoteichoic acid (n=24), linked, D-alanine substituted + 24 Diphosphate  (cytosol)
   Genes: WWK_RS11920

62. myristoyl-lipoteichoic acid synthesis (n=24), linked, N-acetylglucosamine substituted, EC 2.7.8.-
   Myristoyllipoteichoic acid (n=24), linked, unsubstituted + 24 UDP-N-acetyl-alpha-D-glucosamine(2-) <=> 24 H+ + Myristoyllipoteichoic acid (n=24), linked, N-acetyl-D-glucosamine + 24 UDP  (cytosol)
   Genes: WWK_RS11225

63. palmitoyl-lipoteichoic acid synthesis (n=24), linked, N-acetylglucosamine substituted, EC 2.7.8.-
   Palmitoyllipoteichoic acid (n=24), linked, unsubstituted + 24 UDP-N-acetyl-alpha-D-glucosamine(2-) <=> 24 H+ + Palmitoyllipoteichoic acid (n=24), linked, N-acetyl-D-glucosamine + 24 UDP  (cytosol)
   Genes: WWK_RS11225

64. anteisopentadecanoyl-lipoteichoic acid synthesis (n=24), linked, N-acetylglucosamine substituted, EC 2.7.8.-
   Anteisopentadecanoyllipoteichoic acid (n=24), linked, unsubstituted + 24 UDP-N-acetyl-alpha-D-glucosamine(2-) <=> Anteisopentadecanoyllipoteichoic acid (n=24), linked, N-acetyl-D-glucosamine + 24 H+ + 24 UDP  (cytosol)
   Genes: WWK_RS11225

65. isotetradecanoyl-lipoteichoic acid synthesis (n=24), linked, N-acetylglucosamine substituted, EC 2.7.8.-
   Isotetradecanoyllipoteichoic acid (n=24), linked, unsubstituted + 24 UDP-N-acetyl-alpha-D-glucosamine(2-) <=> 24 H+ + Isotetradecanoyllipoteichoic acid (n=24), linked, N-acetyl-D-glucosamine + 24 UDP  (cytosol)
   Genes: WWK_RS11225

66. isopentadecanoyl-lipoteichoic acid synthesis (n=24), linked, N-acetylglucosamine substituted, EC 2.7.8.-
   Isopentadecanoyllipoteichoic acid (n=24), linked, unsubstituted + 24 UDP-N-acetyl-alpha-D-glucosamine(2-) <=> 24 H+ + Isopentadecanoyllipoteichoic acid (n=24), linked, N-acetyl-D-glucosamine + 24 UDP  (cytosol)
   Genes: WWK_RS11225

67. isohexadecanoyl-lipoteichoic acid synthesis (n=24), linked, N-acetylglucosamine substituted, EC 2.7.8.-
   Isohexadecanoyllipoteichoic acid (n=24), linked, unsubstituted + 24 UDP-N-acetyl-alpha-D-glucosamine(2-) <=> 24 H+ + Isohexadecanoyllipoteichoic acid (n=24), linked, N-acetyl-D-glucosamine + 24 UDP  (cytosol)
   Genes: WWK_RS11225

68. UDP-N-acetylenolpyruvoylglucosamine reductase, EC 1.1.1.158
   H+ + NADPH + UDP-N-acetyl-3-O-(1-carboxyvinyl)-D-glucosamine => NADP+ + UDP-N-acetylmuramate  (cytosol)
   Genes: WWK_RS11180

69. UDP-N-acetylmuramoyl-L-alanine synthetase, EC 6.3.2.8
   L-alanine + ATP + UDP-N-acetylmuramate => ADP + H+ + phosphate + UDP-N-acetylmuramoyl-L-alanine  (cytosol)
   Genes: WWK_RS15955

70. UDP-N-acetylmuramoyl-L-alanyl-D-glutamate synthetase, EC 6.3.2.9
   ATP + D-Glutamate + UDP-N-acetylmuramoyl-L-alanine => ADP + H+ + phosphate + UDP-N-acetylmuramoyl-L-alanyl-D-glutamate  (cytosol)
   Genes: WWK_RS13200

71. UDP-N-acetylmuramoyl-L-alanyl-D-glutamyl-meso-2,6-diaminopimelate synthetase, EC 6.3.2.13
   meso-2,6-Diaminoheptanedioate + ATP + UDP-N-acetylmuramoyl-L-alanyl-D-glutamate => ADP + H+ + phosphate + UDP-N-acetylmuramoyl-L-alanyl-D-gamma-glutamyl-meso-2,6-diaminopimelate  (cytosol)

72. UDP-N-acetylmuramoyl-L-alanyl-D-glutamyl-meso-2,6-diaminopimeloyl-D-alanyl-D-alanine synthetase, EC 6.3.2.15
   D-Alanyl-D-alanine + ATP + UDP-N-acetylmuramoyl-L-alanyl-D-gamma-glutamyl-meso-2,6-diaminopimelate => ADP + H+ + phosphate + UDP-N-acetylmuramoyl-L-alanyl-D-glutamyl-meso-2,6-diaminopimeloyl-D-alanyl-D-alanine  (cytosol)

73. Undecaprenyl diphosphate synthase, EC 2.5.1.31
   Farnesyl diphosphate + 8 Isopentenyl diphosphate => 8 Diphosphate + Undecaprenyl diphosphate  (cytosol)
   Genes: WWK_RS13590

74. URFGTT, EC 2.1.1.-
   2-Octaprenyl-6-methoxy-1,4-benzoquinone + S-Adenosyl-L-methionine => 2-Octaprenyl-3-methyl-6-methoxy-1,4-benzoquinone + S-Adenosyl-L-homocysteine + H+  (cytosol)
   Genes: 1169273.3.1357_13.peg or 1169273.3.211_13.peg

Genes: WWK_RS11225, WWK_RS11910, WWK_RS11920, WWK_RS11905, WWK_RS11915, WWK_RS10695, 1169273.3.420_5_4.peg, WWK_RS13830, WWK_RS13430, WWK_RS14055, WWK_RS12320, WWK_RS13195, WWK_RS14525, WWK_RS15905, 1169273.3.2044_3.peg, 1169273.3.2376_3.peg, WWK_RS10335, WWK_RS10330, WWK_RS17960, WWK_RS10690, WWK_RS16755, WWK_RS10685, WWK_RS16760, WWK_RS04410, WWK_RS14380, WWK_RS13200, WWK_RS15955, WWK_RS11180, WWK_RS10910, WWK_RS13590, 1169273.3.1357_13.peg, 1169273.3.211_13.peg

Subsystem: Cell wall biosynthesis